TcruziCLBrener (maureencarey/paradigm): tRNA charging
Organism: an organism or community that the file does not name
4 reactions and 3 genes.
The model file names no subsystems; reactions are grouped by the subsystem or pathway that their identifiers have in BiGG, VMH, KEGG or MetaCyc, so a group may be only a fragment of its pathway.

reaction | equation | compartment | EC | gene rule | PMID
Valyl-tRNA synthetase | ATP + TRNA(Val) + L-Valine -> AMP + Diphosphate + L-Valyl-tRNA(Val) | cytosol | 6.1.1.9 | TcCLB.511449.20:mRNA-p1 | -
Tryptophanyl-tRNA synthetase | ATP + TRNA(Trp) + L-Tryptophan -> AMP + Diphosphate + L-Tryptophanyl-tRNA(Trp) | cytosol | 6.1.1.2 | TcCLB_._509963_._30:pseudogenic_transcript-p1 or TcCLB_._510779_._10:pseudogenic_transcript-p1 | -
Tyrosyl-tRNA synthetase | ATP + TRNA(Tyr) + L-Tyrosine -> AMP + Diphosphate + L-Tyrosyl-tRNA(Tyr) | cytosol | 6.1.1.1 | TcCLB_._510779_._10:pseudogenic_transcript-p1 | -
Valyl tRNA synthetase  mitochondrial | ATP + TRNA(Val) + L-Valine -> AMP + Diphosphate + L-Valyl-tRNA(Val) | mitochondrion | 6.1.1.9 | - | -

Genes: TcCLB.511449.20:mRNA-p1, TcCLB_._509963_._30:pseudogenic_transcript-p1, TcCLB_._510779_._10:pseudogenic_transcript-p1